A KEGG organism pathway
Organism: Xanthomonas oryzae pv. oryzae PXO86 (Prokaryotes > Bacteria > other Gammaproteobacteria > Xanthomonas)
Derived from the reference map by orthology, which does not show that the pathway is active here.

[Reactions]
- epsilon-Caprolactone => 6-Hydroxyhexanoic acid. epsilon-Caprolactone + H2O <=> 6-Hydroxyhexanoic acid (R03751, EC 3.1.1.17). Catalysed by gluconolactonase: AZ54_02590, AZ54_05275.
- 5-Carboxy-2-pentenoyl-CoA => (3S)-3-Hydroxyadipyl-CoA. 5-Carboxy-2-pentenoyl-CoA + H2O <=> (3S)-3-Hydroxyadipyl-CoA (R06942, EC 4.2.1.17). Catalysed by 3-hydroxyacyl-CoA dehydrogenase / enoyl-CoA hydratase / 3-hydroxybutyryl-CoA epimerase: AZ54_15280.
- (3S)-3-Hydroxyadipyl-CoA => 3-Oxoadipyl-CoA. (3S)-3-Hydroxyadipyl-CoA + NAD+ <=> 3-Oxoadipyl-CoA + NADH + H+ (R06941, EC 1.1.1.35). Catalysed by 3-hydroxyacyl-CoA dehydrogenase / enoyl-CoA hydratase / 3-hydroxybutyryl-CoA epimerase: AZ54_15280.

The pathway described above: Caprolactam degradation - Xanthomonas oryzae pv. oryzae PXO86
KEGG pathway xoy00930
Class: Metabolism > Xenobiotics biodegradation and metabolism
